Folate biosynthesis in Gardnerella vaginalis
Subsystem of 2702.453 (emmamglass/bacterialvaginosis_interactions), a genome-scale metabolic model of Gardnerella vaginalis. It holds 10 reactions and 5 genes.
The model file names no subsystems; reactions are grouped by the subsystem or pathway that their identifiers have in BiGG, VMH, KEGG or MetaCyc, so a group may be only a fragment of its pathway.
Identifiers like gvg:HMPREF0421_20443 are KEGG genes, often of other species, which seem to stand in for this genome's matching genes.

1. Dihydroneopterin Aldolase, EC 4.1.2.25
   Dihydroneopterin <-> Glycolaldehyde + 6-hydroxymethyl dihydropterin  (cytosol)
   Genes: gvg:HMPREF0421_20443

2. 2-amino-4-hydroxy-6-hydroxymethyldihydropteridine diphosphokinase, EC 2.7.6.3
   6-hydroxymethyl dihydropterin + ATP <-> 2-Amino-4-hydroxy-6-hydroxymethyl-7-8-dihydropteridinediphosphate + AMP + 2 H+  (cytosol)
   Genes: gvg:HMPREF0421_20443

3. 2-Amino-4-hydroxy-6-hydroxymethyl-7,8-dihydropteridine:4-, EC 2.5.1.15
   ABEE + 6-hydroxymethyl dihydropterin <-> H2O + Dihydropteroate  (cytosol)

4. 7,8-dihydrofolate synthetase, EC 6.3.2.12, 6.3.2.17
   Dihydropteroate + ATP + L-Glutamate -> ADP + Phosphate + H+ + Dihydrofolate  (cytosol)
   Genes: gva:HMPREF0424_0464

5. Aminodeoxychorismate Synthase, EC 2.6.1.85
   L-Glutamine + Chorismate <-> ADC + L-Glutamate  (cytosol)
   Genes: rha:RHA1_ro06665

6. Gtp 8,9-Hydrolase, EC 3.5.4.16
   H2O + GTP -> Formamidopyrimidine nucleoside triphosphate + H+  (cytosol)
   Genes: lte:JMUB4039_1986

7. Formamidopyrimidine Nucleoside Triphosphate Amidohydrolase, EC 3.5.4.16
   H2O + Formamidopyrimidine nucleoside triphosphate <-> 2,5-Diaminopyrimidine nucleoside triphosphate + Formate + H+  (cytosol)
   Genes: lte:JMUB4039_1986

8. 2,5-Diaminopyrimidine Nucleoside Triphosphate Mutase, EC 3.5.4.16
   2,5-Diaminopyrimidine nucleoside triphosphate <-> 2,5-Diamino-6-(5'-triphosphoryl-3',4'-trihydroxy-2'-oxopentyl)- amino-4-oxopyrimidine  (cytosol)
   Genes: lte:JMUB4039_1986

9. 2-Amino-4-Hydroxy-6-(Erythro-1,2,3-Trihydroxypropyl) Dihydropteridine Triphosphate Hydrolase, EC 3.5.4.16
   2,5-Diamino-6-(5'-triphosphoryl-3',4'-trihydroxy-2'-oxopentyl)- amino-4-oxopyrimidine -> 7,8-Dihydroneopterin 3'-triphosphate + H2O  (cytosol)
   Genes: lte:JMUB4039_1986

10. Molybdenum Cofactor Biosynthesis Protein 1, EC 4.1.99.18
   H2O + GTP -> 8-amino-2,12,12-trihydroxy-4,4a,5a,6,9,10,11,11a,12,12a-decahydro-[1,3,2]dioxaphosphinino[4',5':5,6]pyrano[3,2-g]pteridine 2-oxide + PPi + H+  (cytosol)
   Genes: mtuh:I917_06110

Genes: gvg:HMPREF0421_20443, rha:RHA1_ro06665, lte:JMUB4039_1986, mtuh:I917_06110, gva:HMPREF0424_0464